AGORA2 Streptococcus agalactiae MRI Z1 025: Nucleotide sugar metabolism
Organism: Streptococcus agalactiae MRI Z1 025
4 reactions and 9 genes.

- CDP-3,6-dideoxy-D-glucose <=> CDP-3,6-dideoxy-D-mannose in the cytosol. CDP-3,6-dideoxy-D-glucose 2-epimerase, encoded by SAG0143_RS111250 or WP_000717639.1.
- dTTP + D-Glucose 1-phosphate + H+ => dTDP-glucose(2-) + Diphosphate in the cytosol. Glucose-1-Phosphate Thymidylyltransferase (EC 2.7.7.24), encoded by rfbA [WP_000676112.1] or SAG0143_RS0110805.
- dTDP-glucose(2-) => dTDP-4-dehydro-6-deoxy-alpha-D-glucose(2-) + H2O in the cytosol. DTDPglucose 4, 6-Dehydratase (EC 4.2.1.46), encoded by SAG0143_RS118815 or WP_000134275.1 or SAG0143_RS121195.
- ATP + alpha-D-Ribose 5-phosphate <=> ADP + H+ + D-Ribose 1,5-bisphosphate in the cytosol. ATP:D-ribose-5-phosphate 1-phosphotransferase, encoded by SAG0143_RS111670 or WP_000068112.1.